One subsystem of AGORA2 Rhodococcus erythropolis PR4, a genome-scale metabolic model of Rhodococcus erythropolis PR4, version 2.01: 16 reactions and 10 genes.

- 4-hydroxybenzoate + all-trans-Octaprenyl diphosphate => 3-Octaprenyl-4-hydroxybenzoate + Diphosphate in the cytosol. Hydroxybenzoate octaprenyltransferase (EC 2.5.1.39), no gene assigned. MetaNetX MNXR55621.
- 3-Octaprenyl-4-hydroxybenzoate + H+ => 2-Octaprenylphenol + CO2 in the cytosol. Octaprenyl-hydroxybenzoate decarboxylase (EC 4.1.1.-), no gene assigned. MetaNetX MNXR3978.
- 2-Octaprenylphenol + 2 ATP + 3 H2O + NAD+ => 2-Octaprenyl-6-hydroxyphenol + 2 ADP + 3 H+ + NADH + 2 phosphate in the cytosol. 2-Octaprenylphenol hydroxylase (anaerobic), no gene assigned. MetaNetX MNXR3981.
- 2-Octaprenyl-6-hydroxyphenol + S-Adenosyl-L-methionine => 2-Octaprenyl-6-methoxyphenol + S-Adenosyl-L-homocysteine + H+ in the cytosol. 2-octaprenyl-6-hydroxyphenol methylase (EC 2.1.1.222, 2.1.1.64), no gene assigned. MetaNetX MNXR3953.
- 2-Octaprenyl-6-methoxyphenol + 2 ATP + 3 H2O + NAD+ => 2-Octaprenyl-6-methoxy-1,4-benzoquinol + 2 ADP + 3 H+ + NADH + 2 phosphate in the cytosol. 2-octaprenyl-6-methoxyphenol hydroxylase (anaerobic) (EC 1.14.13.-), no gene assigned.
- 2-Octaprenyl-6-methoxy-1,4-benzoquinol + S-Adenosyl-L-methionine => 2-Octaprenyl-3-methyl-6-methoxy- 1,4-benzoquinol + S-Adenosyl-L-homocysteine + H+ in the cytosol. 2-Octaprenyl-6-methoxy-benzoquinol methylase (EC 2.1.1.201), no gene assigned. MetaNetX MNXR69584.
- 2-Octaprenyl-3-methyl-6-methoxy- 1,4-benzoquinol + 2 ATP + 3 H2O + NAD+ => 2-Octaprenyl-3-methyl-5-hydroxy-6-methoxy-1,4-benzoquinol + 2 ADP + 3 H+ + NADH + 2 phosphate in the cytosol. 2-Octaprenyl-3-methyl-6-methoxy-1,4-benzoquinol hydroxylase (anaerobic) (EC 1.14.13.-), no gene assigned. MetaNetX MNXR69587.
- 2-Octaprenyl-3-methyl-5-hydroxy-6-methoxy-1,4-benzoquinol + S-Adenosyl-L-methionine => S-Adenosyl-L-homocysteine + H+ + Ubiquinol-8 in the cytosol. 3-Dimethylubiquinonol 3-methyltransferase (EC 2.1.1.64), no gene assigned. MetaNetX MNXR1632.
- 2-Demethylmenaquinone 8 + S-Adenosyl-L-methionine <=> S-Adenosyl-L-homocysteine + H+ + Menaquinone 8 in the cytosol. S-adenosylmethione:2-demthylmenaquinone methyltransferase (menaquinone 8), encoded by 234621.6.741.peg or 234621.6.2193.peg. MetaNetX MNXR68360.
- chorismate <=> Isochorismate in the cytosol. isochorismate synthase (EC 5.4.99.6), encoded by 234621.6.3186.peg. MetaNetX MNXR3070.
- 2-Oxoglutarate + H+ + Isochorismate => 2-Succinyl-5-enolpyruvyl-6-hydroxy-3-cyclohexene-1-carboxylate + CO2 in the cytosol. 2-succinyl-5-enolpyruvyl-6-hydroxy-3-cyclohexene-1-carboxylic-acid synthase (EC 2.2.1.9), encoded by 234621.6.2190.peg. MetaNetX MNXR57284.
- 2-Succinyl-6-hydroxy-2,4-cyclohexadiene-1-carboxylate => H2O + o-Succinylbenzoate in the cytosol. O-succinylbenzoate-CoA synthase (EC 4.2.1.-), encoded by 234621.6.2186.peg or 234621.6.5550.peg. MetaNetX MNXR4945.
- ATP + CoA + o-Succinylbenzoate => AMP + Diphosphate + O-Succinylbenzoyl-CoA in the cytosol. o-succinylbenzoate-CoA ligase (EC 6.2.1.26), encoded by 234621.6.2173.peg. MetaNetX MNXR4944.
- H+ + O-Succinylbenzoyl-CoA => 1,4-Dihydroxy-2-naphthoyl-CoA + H2O in the cytosol. 1,4-dihydroxy-2-naphthoyl-CoA synthase, encoded by 234621.6.peg.2184.
- O-Succinylbenzoyl-CoA => CoA + 1,4-Dihydroxy-2-naphthoate in the cytosol. naphthoate synthase (EC 4.1.3.36), encoded by 234621.6.2184.peg. MetaNetX MNXR3857.
- 1,4-Dihydroxy-2-naphthoate + all-trans-Octaprenyl diphosphate => 2-Demethylmenaquinone 8 + CO2 + H+ + Diphosphate in the cytosol. 1,4-dihydroxy-2-naphthoate octaprenyltransferase, encoded by 234621.6.2167.peg.

Subsystem: Ubiquinone and other terpenoid-quinone biosynthesis